L-lysine biosynthesis IV in Oribacterium sp. P6A1
Subsystem of Oribacterium_sp._P6A1_[OrispP6A1_FD]-draft (thh32/MiMiC2), a genome-scale metabolic model of Oribacterium sp. P6A1. It holds 4 reactions and 2 genes.

reaction | equation | compartment | EC | gene rule | PMID
rxn00505_c0: Isocitrate:NAD+ oxidoreductase (decarboxylating) | NAD + Isocitrate -> CO2 + NADH + 2-Oxoglutarate | cytosol | 1.1.1.286, 1.1.1.41 | scaffold00001_303284_302289 | -
rxn01419_c0: (1R,2S)-1-hydroxybutane-1,2,4-tricarboxylate:NAD+ oxidoreductase (decarboxylating) | NAD + Homoisocitrate -> CO2 + NADH + 2-Oxoadipate | cytosol | 1.1.1.87, 1.1.1.286 | scaffold00001_303281_302286 | -
rxn15056_c0: Isocitrate:NAD+ oxidoreductase (decarboxylating) | NAD + D-threo-Isocitric acid -> CO2 + NADH + 2-Oxoglutarate | cytosol | 1.1.1.87, 1.1.1.286 | scaffold00001_303281_302286 | -
rxn15057_c0: Isocitrate:NAD+ oxidoreductase (decarboxylating) | NAD + D-erythro-Isocitric acid -> CO2 + NADH + 2-Oxoglutarate | cytosol | 1.1.1.87, 1.1.1.286 | scaffold00001_303281_302286 | -

Genes: scaffold00001_303284_302289, scaffold00001_303281_302286